L_lactis_NZ9000 (DriesClose/Validation-PaRMMoSaHN): acetaldehyde biosynthesis I
Organism: an organism or community that the file does not name
17 reactions and 7 genes.

reaction | equation | compartment | EC | gene rule | PMID
Ethanol:NAD+ oxidoreductase | NAD + Ethanol <=> H+ + NADH + Acetaldehyde | cytosol | 1.1.1.1 | KDHFCO_04990 or KDHFCO_12640 | -
Glycerol:NAD+ oxidoreductase | NAD + Glycerol <=> H+ + NADH + D-Glyceraldehyde | cytosol | 1.1.1.1 | KDHFCO_01455 or KDHFCO_01865 or KDHFCO_04990 or KDHFCO_06540 or KDHFCO_10675 or KDHFCO_12640 | -
Retinol:NAD+ oxidoreductase | NAD + Retinol <=> H+ + NADH + Retinal | cytosol | 1.1.1.1 | KDHFCO_00495 or KDHFCO_04990 or KDHFCO_12640 | -
Propane-1,3-diol:NAD+ 1-oxidoreductase | H+ + NADH + Propanal <=> NAD + Optal | cytosol | 1.1.1.1 | KDHFCO_04990 or KDHFCO_12640 | -
Phenylethylalcohol:NAD+ oxidoreductase | NAD + 2-phenylethanol <=> H+ + NADH + alpha-Tolualdehyde | cytosol | 1.1.1.1 | KDHFCO_04990 or KDHFCO_12640 | -
4-Hydroxyphenylethanol:NAD+ oxidoreductase | NAD + Tyrosol <=> H+ + NADH + 4-Hydroxyphenylacetaldehyde | cytosol | 1.1.1.1 | KDHFCO_04990 or KDHFCO_12640 | -
rxn03282 | NAD + 5beta-Cholestane-3alpha,7alpha,26-triol <=> H+ + NADH + 3alpha,7alpha-Dihydroxy-5beta-cholestan-26-al | cytosol | 1.1.1.1 | KDHFCO_04990 or KDHFCO_12640 | -
3,4-Dihydroxyphenylethyleneglycol:NAD+ oxidoreductase | NAD + 3,4-Dihydroxyphenylethyleneglycol <=> H+ + NADH + 3,4-Dihydroxymandelaldehyde | cytosol | 1.1.1.1 | KDHFCO_04990 or KDHFCO_12640 | -
3-Methylbutanol:NAD(P) oxidoreductase | NAD + Isoamyl alcohol <=> H+ + NADH + 3-Methylbutanal | cytosol | 1.1.1.1 | KDHFCO_04990 or KDHFCO_12640 | -
1-hydroxymethylnaphthalene:NAD+ oxidoreductase | NAD + 1-Naphthalenemethanol <=> H+ + NADH + 1-Naphthaldehyde | cytosol | 1.1.1.1 | KDHFCO_04990 or KDHFCO_12640 | -
(2-naphthyl)methanol:NAD+ oxidoreductase | NAD + (2-Naphthyl)methanol <=> H+ + NADH + 2-Naphthaldehyde | cytosol | 1.1.1.1 | KDHFCO_04990 or KDHFCO_12640 | -
Trichloroethanol:NAD+ oxidoreductase | H+ + NADH + Chloral hydrate => H2O + NAD + Trichloroethanol | cytosol | 1.1.1.1 | KDHFCO_04990 or KDHFCO_12640 | -
alcophosphamide:NAD+ oxidoreductase | H+ + NADH + Aldophosphamide <=> NAD + Alcophosphamide | cytosol | 1.1.1.1 | KDHFCO_04990 or KDHFCO_12640 | -
2-phenyl-1,3-propanediol monocarbamate:NAD+ oxidoreductase | NAD + 2-Phenyl-1,3-propanediol monocarbamate <=> H+ + NADH + 3-Carbamoyl-2-phenylpropionaldehyde | cytosol | 1.1.1.1 | KDHFCO_04990 or KDHFCO_12640 | -
4-hydroxy-5-phenyltetrahydro-1,3-oxazin-2-one:NAD+ oxidoreductase | NAD + 4-Hydroxy-5-phenyltetrahydro-1,3-oxazin-2-one <=> H+ + NADH + 5-Phenyl-1,3-oxazinane-2,4-dione | cytosol | 1.1.1.1 | KDHFCO_04990 or KDHFCO_12640 | -
trans-3-Chloro-2-propene-1-ol:NAD+ oxidoreductase | NAD + trans-3-Chloro-2-propene-1-ol <=> H+ + NADH + 3-Chloroallyl aldehyde | cytosol | 1.1.1.1 | KDHFCO_04990 or KDHFCO_12640 | -
cis-3-Chloro-2-propene-1-ol:NAD+ oxidoreductase | NAD + cis-3-Chloro-2-propene-1-ol <=> H+ + NADH + cis-3-Chloroallyl aldehyde | cytosol | 1.1.1.1 | KDHFCO_04990 or KDHFCO_12640 | -